Path2Models BMID000000141740: Fatty acid degradation
Organism: Catenulispora acidiphila (strain DSM 44928 / NRRL B-24433 / NBRC 102108 / JCM 14897)
38 reactions and 79 genes.
The model assigns no subsystems; reactions are grouped by the KEGG pathway of their KEGG reaction, so a group may be only a fragment of its pathway. Arrows are two-way because the pipeline did not curate directions.

1. (S)-3-Hydroxybutanoyl-CoA hydro-lyase (MNXR1863_i), EC 4.2.1.-, 4.2.1.116, 4.2.1.17, 4.2.1.55
   H2O + crotonoyl-CoA(4-) ⇌ (S)-3-hydroxybutanoyl-CoA(4-)  (intracellular)
   Genes: Caci_1381 or Caci_4435 or Caci_5261 or Caci_5303 or Caci_6186 or MetaCyc_GI6Z_1159_MONOMER or MetaCyc_GI6Z_1293_MONOMER or MetaCyc_GI6Z_1396_MONOMER or MetaCyc_GI6Z_2299_MONOMER or MetaCyc_GI6Z_2622_MONOMER or MetaCyc_GI6Z_4465_MONOMER or MetaCyc_GI6Z_5259_MONOMER or MetaCyc_GI6Z_5333_MONOMER or MetaCyc_GI6Z_5556_MONOMER or MetaCyc_GI6Z_6225_MONOMER or MetaCyc_GI6Z_7988_MONOMER or MetaCyc_GI6Z_7997_MONOMER or MetaCyc_GI6Z_8820_MONOMER or MetaCyc_GI6Z_8826_MONOMER or MetaCyc_GI6Z_8924_MONOMER

2. (S)-3-Hydroxybutanoyl-CoA:NAD+ oxidoreductase (MNXR2899_i), EC 1.1.1.157, 1.1.1.211, 1.1.1.35
   H(+) + NADH(2-) + acetoacetyl-CoA(4-) ⇌ (S)-3-hydroxybutanoyl-CoA(4-) + NAD(+)  (intracellular)
   Genes: Caci_5261 or Caci_1224 or Caci_1237 or Caci_4529 or Caci_6184 or Caci_7013 or Caci_7440

3. (S)-3-Hydroxybutanoyl-CoA 3-epimerase (MNXR6494_i), EC 5.1.2.3
   (R)-3-hydroxybutanoyl-CoA(4-) ⇌ (S)-3-hydroxybutanoyl-CoA(4-)  (intracellular)
   Genes: Caci_5261

4. (S)-hydroxyhexanoyl-CoA:NAD+ oxidoreductase (MNXR2901_i), EC 1.1.1.211, 1.1.1.35
   H(+) + NADH(2-) + 3-oxohexanoyl-CoA ⇌ (S)-3-hydroxyhexanoyl-CoA + NAD(+)  (intracellular)
   Genes: Caci_5261

5. (S)-Hydroxyhexanoyl-CoA hydro-lyase (MNXR1866_i), EC 4.2.1.-, 4.2.1.17, 4.2.1.74
   H2O + trans-hex-2-enoyl-CoA ⇌ (S)-3-hydroxyhexanoyl-CoA  (intracellular)
   Genes: Caci_1381 or Caci_4435 or Caci_5261 or Caci_5303 or Caci_6186

6. (S)-hydroxyoctanoyl-CoA:NAD+ oxidoreductase (MNXR2902_i), EC 1.1.1.211, 1.1.1.35
   H(+) + NADH(2-) + 3-oxooctanoyl-CoA ⇌ (S)-3-hydroxyoctanoyl-CoA + NAD(+)  (intracellular)
   Genes: Caci_5261

7. (S)-Hydroxyoctanoyl-CoA hydro-lyase (MNXR1867_i), EC 4.2.1.17, 4.2.1.74
   H2O + trans-oct-2-enoyl-CoA ⇌ (S)-3-hydroxyoctanoyl-CoA  (intracellular)
   Genes: Caci_1381 or Caci_4435 or Caci_5261 or Caci_5303 or Caci_6186

8. (S)-hydroxydecanoyl-CoA:NAD+ oxidoreductase (MNXR2903_i), EC 1.1.1.211, 1.1.1.35
   H(+) + NADH(2-) + 3-oxodecanoyl-CoA ⇌ (S)-3-hydroxydecanoyl-CoA + NAD(+)  (intracellular)
   Genes: Caci_5261

9. (S)-Hydroxydecanoyl-CoA hydro-lyase (MNXR1868_i), EC 4.2.1.17, 4.2.1.74
   H2O + trans-dec-2-enoyl-CoA ⇌ (S)-3-hydroxydecanoyl-CoA  (intracellular)
   Genes: Caci_1381 or Caci_4435 or Caci_5261 or Caci_5303 or Caci_6186 or MetaCyc_GI6Z_1159_MONOMER or MetaCyc_GI6Z_1293_MONOMER or MetaCyc_GI6Z_1396_MONOMER or MetaCyc_GI6Z_2299_MONOMER or MetaCyc_GI6Z_2622_MONOMER or MetaCyc_GI6Z_4465_MONOMER or MetaCyc_GI6Z_5259_MONOMER or MetaCyc_GI6Z_5333_MONOMER or MetaCyc_GI6Z_5556_MONOMER or MetaCyc_GI6Z_6225_MONOMER or MetaCyc_GI6Z_7988_MONOMER or MetaCyc_GI6Z_7997_MONOMER or MetaCyc_GI6Z_8820_MONOMER or MetaCyc_GI6Z_8826_MONOMER or MetaCyc_GI6Z_8924_MONOMER

10. (S)-3-hydroxydodecanoyl-CoA:NAD+ oxidoreductase (MNXR2904_i), EC 1.1.1.211, 1.1.1.35
   H(+) + NADH(2-) + 3-oxolauroyl-CoA ⇌ (S)-3-hydroxylauroyl-CoA + NAD(+)  (intracellular)
   Genes: Caci_5261

11. (S)-3-Hydroxydodecanoyl-CoA hydro-lyase (MNXR1869_i), EC 4.2.1.17, 4.2.1.74
   H2O + trans-dodec-2-enoyl-CoA(4-) ⇌ (S)-3-hydroxylauroyl-CoA  (intracellular)
   Genes: Caci_1381 or Caci_4435 or Caci_5261 or Caci_5303 or Caci_6186

12. primary_alcohol:NAD+ oxidoreductase (MNXR5765_i), EC 1.1.1.1, 1.1.1.71
   H(+) + NADH(2-) + aldehyde ⇌ NAD(+) + a primary alcohol  (intracellular)
   Genes: Caci_1323 or Caci_5895 or Caci_8750

13. Alkane,reduced-rubredoxin:oxygen 1-oxidoreductase (MNXR59350_i), EC 1.14.15.3
   A + dioxygen + a reduced rubredoxin ⇌ H2O + an oxidized rubredoxin + a primary alcohol  (intracellular)
   Genes: Caci_1373

14. Fatty acid,reduced rubredoxin:oxygen oxidoreductase (omega-hydroxylating) (MNXR59243_i), EC 1.14.15.3
   H2O + an oxidized rubredoxin + omega-hydroxy fatty acid ⇌ dioxygen + a reduced rubredoxin + fatty acid anion  (intracellular)
   Genes: Caci_1373

15. rubredoxin:NAD+ oxidoreductase (MNXR20782_i), EC 1.18.1.1, 1.18.1.3, 1.18.1.4
   H(+) + 2 a reduced rubredoxin + NAD(+) ⇌ NADH(2-) + 2 an oxidized rubredoxin  (intracellular)
   Genes: Caci_2641

16. (S)-3-Hydroxytetradecanoyl-CoA:NAD+ oxidoreductase (MNXR2905_i), EC 1.1.1.211, 1.1.1.35
   H(+) + NADH(2-) + 3-oxotetradecanoyl-CoA ⇌ (S)-3-hydroxytetradecanoyl-CoA + NAD(+)  (intracellular)
   Genes: Caci_5261

17. (S)-3-Hydroxytetradecanoyl-CoA hydro-lyase (MNXR1870_i), EC 4.2.1.17, 4.2.1.74
   H2O + trans-tetradec-2-enoyl-CoA ⇌ (S)-3-hydroxytetradecanoyl-CoA  (intracellular)
   Genes: Caci_1381 or Caci_4435 or Caci_5261 or Caci_5303 or Caci_6186

18. Aldehyde:NAD+ oxidoreductase (MNXR5569_i), EC 1.2.1.3, 1.2.1.5
   H2O + aldehyde + NAD(+) ⇌ 2 H(+) + NADH(2-) + fatty acid anion  (intracellular)
   Genes: Caci_2125 or Caci_4527 or MetaCyc_GI6Z_804_MONOMER or MetaCyc_GI6Z_805_MONOMER or MetaCyc_GI6Z_1569_MONOMER or MetaCyc_GI6Z_1819_MONOMER or MetaCyc_GI6Z_2147_MONOMER or MetaCyc_GI6Z_2154_MONOMER or MetaCyc_GI6Z_2651_MONOMER or MetaCyc_GI6Z_2736_MONOMER or MetaCyc_GI6Z_4433_MONOMER or MetaCyc_GI6Z_4557_MONOMER or MetaCyc_GI6Z_4915_MONOMER or MetaCyc_GI6Z_5130_MONOMER or MetaCyc_GI6Z_5490_MONOMER or MetaCyc_GI6Z_6503_MONOMER or MetaCyc_GI6Z_7343_MONOMER or MetaCyc_GI6Z_7499_MONOMER or MetaCyc_GI6Z_7856_MONOMER or MetaCyc_GI6Z_7877_MONOMER

19. Fatty acid,reduced-flavoprotein:oxygen oxidoreductase (omega-hydroxylating) (MNXR59244_i), EC 1.14.15.3
   H2O + an oxidized flavoprotein + omega-hydroxy fatty acid ⇌ a reduced flavoprotein + dioxygen + fatty acid anion  (intracellular)
   Genes: Caci_1373

20. (S)-3-Hydroxyhexadecanoyl-CoA:NAD+ oxidoreductase (MNXR2906_i), EC 1.1.1.211, 1.1.1.35
   H(+) + NADH(2-) + 3-oxopalmitoyl-CoA(4-) ⇌ NAD(+) + (S)-3-hydroxypalmitoyl-CoA  (intracellular)
   Genes: Caci_5261

21. (S)-3-Hydroxyhexadecanoyl-CoA hydro-lyase (MNXR1871_i), EC 4.2.1.17, 4.2.1.74
   H2O + (E)-hexadec-2-enoyl-CoA ⇌ (S)-3-hydroxypalmitoyl-CoA  (intracellular)
   Genes: Caci_1381 or Caci_4435 or Caci_5261 or Caci_5303 or Caci_6186

22. Butanoyl-CoA:oxygen 2-oxidoreductase (MNXR54960_i), EC 1.3.3.6, 1.3.8.1, 1.3.8.7, 1.3.99.-, 1.3.99.2, 1.3.99.3
   H(+) + crotonoyl-CoA(4-) + FADH2 ⇌ H(+) + butanoyl-CoA + FAD  (intracellular)
   Genes: Caci_1151 or Caci_1354 or Caci_2118 or Caci_4432 or Caci_5263 or Caci_6321 or Caci_3363

23. butanoyl-CoA:acetyl-CoA C-butanoyltransferase (MNXR343_i), EC 2.3.1.155, 2.3.1.16, 2.3.1.9
   CoA + 3-oxohexanoyl-CoA ⇌ acetyl-CoA(4-) + butanoyl-CoA  (intracellular)
   Genes: Caci_0639 or Caci_1259 or Caci_1370 or Caci_1568 or Caci_3092 or Caci_5262 or Caci_5352 or Caci_6777

24. Hexanoyl-CoA:acetyl-CoA C-acyltransferase (MNXR344_i), EC 2.3.1.155, 2.3.1.16, 2.3.1.9
   CoA + 3-oxooctanoyl-CoA ⇌ acetyl-CoA(4-) + hexanoyl-CoA  (intracellular)
   Genes: Caci_6777

25. Octanoyl-CoA:acetyl-CoA C-acyltransferase (MNXR345_i), EC 2.3.1.155, 2.3.1.16, 2.3.1.9
   CoA + 3-oxodecanoyl-CoA ⇌ acetyl-CoA(4-) + octanoyl-CoA(4-)  (intracellular)
   Genes: Caci_6777

26. Decanoyl-CoA:acetyl-CoA C-acyltransferase (MNXR346_i), EC 2.3.1.155, 2.3.1.16, 2.3.1.9
   CoA + 3-oxolauroyl-CoA ⇌ acetyl-CoA(4-) + decanoyl-CoA  (intracellular)
   Genes: Caci_6777

27. Lauroyl-CoA:acetyl-CoA C-acyltransferase (MNXR347_i), EC 2.3.1.155, 2.3.1.16, 2.3.1.9
   CoA + 3-oxotetradecanoyl-CoA ⇌ acetyl-CoA(4-) + lauroyl-CoA(4-)  (intracellular)
   Genes: Caci_6777

28. myristoyl-CoA:acetylCoA C-myristoyltransferase (MNXR348_i), EC 2.3.1.155, 2.3.1.16, 2.3.1.9
   CoA + 3-oxopalmitoyl-CoA(4-) ⇌ acetyl-CoA(4-) + myristoyl-CoA(4-)  (intracellular)
   Genes: Caci_6777

29. Acetyl-CoA:acetyl-CoA C-acetyltransferase (MNXR341_i), EC 2.3.1.16, 2.3.1.9
   CoA + acetoacetyl-CoA(4-) ⇌ 2 acetyl-CoA(4-)  (intracellular)
   Genes: Caci_0639 or Caci_1259 or Caci_1370 or Caci_1568 or Caci_3092 or Caci_5262 or Caci_5352

30. Tetradecanoyl-CoA:(acceptor) 2,3-oxidoreductase (MNXR54965_i), EC 1.3.3.6, 1.3.8.7, 1.3.8.8, 1.3.8.9, 1.3.99.-, 1.3.99.13, 1.3.99.3
   H(+) + myristoyl-CoA(4-) + FAD ⇌ H(+) + FADH2 + trans-tetradec-2-enoyl-CoA  (intracellular)
   Genes: Caci_1151 or Caci_1354 or Caci_2118 or Caci_4432 or Caci_5263 or Caci_6321 or Caci_3363

31. Lauroyl-CoA:(acceptor) 2,3-oxidoreductase (MNXR54964_i), EC 1.3.3.6, 1.3.8.7, 1.3.8.8, 1.3.99.-, 1.3.99.13, 1.3.99.3
   H(+) + lauroyl-CoA(4-) + FAD ⇌ H(+) + FADH2 + trans-dodec-2-enoyl-CoA(4-)  (intracellular)
   Genes: Caci_1151 or Caci_1354 or Caci_2118 or Caci_4432 or Caci_5263 or Caci_6321 or Caci_3363

32. Decanoyl-CoA:(acceptor) 2,3-oxidoreductase (MNXR54963_i), EC 1.3.3.6, 1.3.8.7, 1.3.8.8, 1.3.99.-, 1.3.99.13, 1.3.99.3
   H(+) + FADH2 + trans-dec-2-enoyl-CoA ⇌ H(+) + decanoyl-CoA + FAD  (intracellular)
   Genes: Caci_1151 or Caci_1354 or Caci_2118 or Caci_4432 or Caci_5263 or Caci_6321 or Caci_3363

33. Octanoyl-CoA:oxygen 2-oxidoreductase (MNXR54962_i), EC 1.3.3.6, 1.3.8.7, 1.3.8.8, 1.3.99.-, 1.3.99.13, 1.3.99.3
   H(+) + octanoyl-CoA(4-) + FAD ⇌ H(+) + FADH2 + trans-oct-2-enoyl-CoA  (intracellular)
   Genes: Caci_1151 or Caci_1354 or Caci_2118 or Caci_4432 or Caci_5263 or Caci_6321 or Caci_3363

34. Hexanoyl-CoA:(acceptor) 2,3-oxidoreductase (MNXR54961_i), EC 1.3.3.6, 1.3.8.1, 1.3.8.7, 1.3.8.8, 1.3.99.-, 1.3.99.13, 1.3.99.2, 1.3.99.3
   H(+) + FADH2 + trans-hex-2-enoyl-CoA ⇌ H(+) + hexanoyl-CoA + FAD  (intracellular)
   Genes: Caci_1151 or Caci_1354 or Caci_2118 or Caci_4432 or Caci_5263 or Caci_6321 or Caci_3363

35. cis,cis-3,6-Dodecadienoyl-CoA delta3-cis-delta2-trans-isomerase (MNXR41664_i), EC 5.3.3.8
   trans,cis-Lauro-2,6-dienoyl-CoA ⇌ cis,cis-3,6-Dodecadienoyl-CoA  (intracellular)
   Genes: Caci_5261

36. Glutaryl-CoA:(acceptor) 2,3-oxidoreductase (decarboxylating) (MNXR55598_i), EC 1.3.8.6, 1.3.99.7
   H(+) + CO(2) + crotonoyl-CoA(4-) + FADH2 ⇌ 2 H(+) + glutaryl-CoA(5-) + FAD  (intracellular)
   Genes: Caci_8460

37. Palmitoyl-CoA:oxygen 2-oxidoreductase (MNXR54966_i), EC 1.3.3.6, 1.3.8.7, 1.3.8.8, 1.3.8.9, 1.3.99.-, 1.3.99.13, 1.3.99.3
   H(+) + palmitoyl-CoA + FAD ⇌ H(+) + FADH2 + (E)-hexadec-2-enoyl-CoA  (intracellular)
   Genes: Caci_1151 or Caci_1354 or Caci_2118 or Caci_4432 or Caci_5263 or Caci_6321 or Caci_3363

38. Palmitate:CoA ligase (AMP-forming) (MNXR2003_i), EC 6.2.1.12, 6.2.1.3
   diphosphate(3-) + AMP + palmitoyl-CoA ⇌ palmitate + CoA + ATP  (intracellular)
   Genes: Caci_3115 or Caci_4379 or Caci_6067 or Caci_6769 or MetaCyc_GI6Z_167_MONOMER or MetaCyc_GI6Z_209_MONOMER or MetaCyc_GI6Z_2196_MONOMER or MetaCyc_GI6Z_3118_MONOMER or MetaCyc_GI6Z_5938_MONOMER or MetaCyc_GI6Z_7055_MONOMER or MetaCyc_GI6Z_8821_MONOMER or MetaCyc_GI6Z_8829_MONOMER